Pyrimidine metabolism in Fructilactobacillus fructivorans
Subsystem of Lactobacillus homohiochii strain DSM 20571 (Tjmoutinho/Lactobacillus), a genome-scale metabolic model of Fructilactobacillus fructivorans. It holds 37 reactions and 31 genes.
The model file names no subsystems; reactions are grouped by the subsystem or pathway that their identifiers have in BiGG, VMH, KEGG or MetaCyc, so a group may be only a fragment of its pathway.

1. ATP:CMP phosphotransferase (rxn00364_c), EC 2.7.4.14, 2.7.4.25
   ATP + CMP + H+ <=> ADP + CDP  (cytosol)
   Genes: 33961_._3_._peg_._414

2. 2'-Deoxycytidine diphosphate:oxidized-thioredoxin 2'-oxidoreductase (rxn06076_c), EC 1.17.4.1
   CDP + trdrd => H2O + dCDP + trdox  (cytosol)
   Genes: 33961_._3_._peg_._1214 and 33961_._3_._peg_._1215 and 33961_._3_._peg_._497

3. ATP:dCMP phosphotransferase (rxn01219_c), EC 2.7.4.14, 2.7.4.25
   ATP + H+ + dCMP <=> ADP + dCDP  (cytosol)
   Genes: 33961_._3_._peg_._414

4. NADPH:oxidized-thioredoxin oxidoreductase (rxn05289_c), EC 1.6.4.5, 1.8.1.9
   NADPH + H+ + trdox <=> NADP + trdrd  (cytosol)
   Genes: 33961_._3_._peg_._1252 or 33961_._3_._peg_._877

5. 2'-Deoxyuridine 5'-diphosphate:oxidized-thioredoxin 2'-oxidoreductase (rxn06075_c), EC 1.17.4.1
   UDP + trdrd => H2O + dUDP + trdox  (cytosol)
   Genes: 33961_._3_._peg_._1214 and 33961_._3_._peg_._1215 and 33961_._3_._peg_._497

6. ATP:dUMP phosphotransferase (rxn01517_c), EC 2.7.4.4, 2.7.4.9
   ATP + H+ + dUMP <=> ADP + dUDP  (cytosol)
   Genes: 33961_._3_._peg_._330

7. 2'-Deoxyuridine 5'-triphosphate:oxydized-thioredoxin 2'-oxidoreductase (rxn05235_c), EC 1.17.4.2
   CTP + trdrd => H2O + dCTP + trdox  (cytosol)

8. Cytosine aminohydrolase (rxn00717_c), EC 3.5.4.1
   H2O + H+ + Cytosine => NH3 + Uracil  (cytosol)
   Genes: 33961_._3_._peg_._913

9. uracil hydro-lyase (adding D-ribose 5-phosphate;pseudouridine-5'-phosphate-forming) (rxn00776_c), EC 3.2.-.-, 4.2.1.70
   Uracil + ribose-5-phosphate => H2O + Pseudouridine 5'-phosphate  (cytosol)
   Genes: 33961_._3_._peg_._377 and 33961_._3_._peg_._419

10. UMP:diphosphate phospho-alpha-D-ribosyltransferase (rxn00711_c), EC 2.4.2.9
   Uracil + PRPP => PPi + H+ + UMP  (cytosol)
   Genes: 33961_._3_._peg_._1325 and 33961_._3_._peg_._378

11. GTP:uridine 5'-phosphotransferase (rxn00713_c), EC 2.7.1.48
   GTP + Uridine <=> GDP + H+ + UMP  (cytosol)
   Genes: 33961_._3_._peg_._305

12. ATP:UMP phosphotransferase (rxn00119_c), EC 2.7.4.14, 2.7.4.22, 2.7.4.4
   ATP + H+ + UMP <=> ADP + UDP  (cytosol)
   Genes: 33961_._3_._peg_._45 or 33961_._3_._peg_._330

13. ATP:uridine 5'-phosphotransferase (rxn00709_c), EC 2.7.1.48
   ATP + Uridine <=> ADP + H+ + UMP  (cytosol)
   Genes: 33961_._3_._peg_._305

14. ITP:uridine 5'-phosphotransferase (rxn00715_c), EC 2.7.1.48
   ITP + Uridine <=> H+ + IDP + UMP  (cytosol)
   Genes: 33961_._3_._peg_._305

15. ITP:cytidine 5'-phosphotransferase (rxn00707_c), EC 2.7.1.48
   ITP + Cytidine <=> CMP + H+ + IDP  (cytosol)
   Genes: 33961_._3_._peg_._414

16. dCMP aminohydrolase (rxn01217_c), EC 3.5.4.12
   H2O + H+ + dCMP => NH3 + dUMP  (cytosol)
   Genes: 33961_._3_._peg_._974

17. ATP:deoxyuridine 5'-phosphotransferase (rxn01518_c), EC 2.7.1.21
   ATP + Deoxyuridine <=> ADP + H+ + dUMP  (cytosol)
   Genes: 33961_._3_._peg_._1320

18. 5,10-Methylenetetrahydrofolate:dUMP C-methyltransferase (rxn01520_c), EC 2.1.1.45
   5-10-Methylenetetrahydrofolate + dUMP => dTMP + Dihydrofolate  (cytosol)
   Genes: 33961_._3_._peg_._406

19. ATP:thymidine 5'-phosphotransferase (rxn01143_c), EC 2.7.1.21
   ATP + Thymidine <=> ADP + H+ + dTMP  (cytosol)
   Genes: 33961_._3_._peg_._1320

20. ATP:dTMP phosphotransferase (rxn01513_c), EC 2.7.4.12, 2.7.4.13, 2.7.4.9
   ATP + H+ + dTMP <=> ADP + dTDP  (cytosol)
   Genes: 33961_._3_._peg_._1223

21. (S)-Dihydroorotate amidohydrolase (rxn01465_c), EC 3.5.2.3
   H2O + S-Dihydroorotate <=> H+ + N-Carbamoyl-L-aspartate  (cytosol)
   Genes: 33961_._3_._peg_._698

22. GTP:cytidine 5'-phosphotransferase (rxn00369_c), EC 2.7.1.-, 2.7.1.48
   GTP + Cytidine <=> GDP + CMP + H+  (cytosol)
   Genes: 33961_._3_._peg_._305

23. 2',3'-Cyclic CMP 3'-nucleotidohydrolase (rxn02762_c), EC 3.1.4.16
   H2O + 2',3'-Cyclic CMP => H+ + 3'-CMP  (cytosol)
   Genes: 33961_._3_._peg_._465 or 33961_._3_._peg_._882

24. 2',3'-Cyclic UMP 3'-nucleotidohydrolase (rxn02522_c), EC 3.1.4.16
   H2O + 2',3'-Cyclic UMP => H+ + 3'-UMP  (cytosol)
   Genes: 33961_._3_._peg_._465 or 33961_._3_._peg_._882

25. UTP:L-glutamine amido-ligase (ADP-forming) (rxn00412_c), EC 6.3.4.2
   H2O + ATP + L-Glutamine + UTP => ADP + Phosphate + L-Glutamate + CTP + 2 H+  (cytosol)
   Genes: 33961_._3_._peg_._785 or 33961_._3_._peg_._461

26. UTP:ammonia ligase(ADP-forming) (rxn00410_c), EC 6.3.4.2
   ATP + NH3 + UTP <=> ADP + Phosphate + CTP + 2 H+  (cytosol)
   Genes: 33961_._3_._peg_._785 or 33961_._3_._peg_._461

27. 5-Methylcytosine aminohydrolase (rxn01025_c), EC 3.5.4.1
   H2O + H+ + 5-Methylcytosine => NH3 + Thymine  (cytosol)
   Genes: 33961_._3_._peg_._913

28. hydrogen-carbonate:L-glutamine amido-ligase (ADP-forming, carbamate-phosphorylating) (rxn00414_c), EC 6.3.5.5
   H2O + 2 ATP + L-Glutamine + H2CO3 => 2 ADP + Phosphate + L-Glutamate + 2 H+ + Carbamoylphosphate  (cytosol)
   Genes: 33961_._3_._peg_._379 and 33961_._3_._peg_._380

29. Carbamoyl-phosphate:L-aspartate carbamoyltransferase (rxn01018_c), EC 2.1.3.2
   L-Aspartate + Carbamoylphosphate => Phosphate + H+ + N-Carbamoyl-L-aspartate  (cytosol)
   Genes: 33961_._3_._peg_._699

30. ATP:cytidine 5'-phosphotransferase (rxn00365_c), EC 2.7.1.-, 2.7.1.213, 2.7.1.48
   ATP + Cytidine <=> ADP + CMP + H+  (cytosol)
   Genes: 33961_._3_._peg_._305

31. UTP:cytidine 5'-phosphotransferase (rxn00368_c), EC 2.7.1.48
   UTP + Cytidine <=> UDP + CMP + H+  (cytosol)
   Genes: 33961_._3_._peg_._305

32. Deoxycytidine aminohydrolase (rxn01800_c), EC 3.5.4.14, 3.5.4.5
   H2O + H+ + Deoxycytidine => NH3 + Deoxyuridine  (cytosol)
   Genes: 33961_._3_._peg_._324

33. (S)-dihydroorotate:fumarate oxidoreductase (rxn01360_c), EC 1.3.3.1, 1.3.98.1
   O2 + S-Dihydroorotate => H2O2 + Orotate  (cytosol)
   Genes: 33961_._3_._peg_._700

34. Orotidine-5'-phosphate:diphosphate phospho-alpha-D-ribosyl-transferase (rxn01362_c), EC 2.4.2.10
   PRPP + Orotate => PPi + H+ + Orotidylic acid  (cytosol)
   Genes: 33961_._3_._peg_._1079

35. orotidine-5'-phosphate carboxy-lyase (UMP-forming) (rxn00710_c), EC 4.1.1.23
   H+ + Orotidylic acid => CO2 + UMP  (cytosol)
   Genes: 33961_._3_._peg_._1080

36. Cytidine aminohydrolase (rxn01368_c), EC 3.5.4.5
   H2O + H+ + Cytidine => NH3 + Uridine  (cytosol)
   Genes: 33961_._3_._peg_._324

37. dUTP nucleotidohydrolase (rxn01519_c), EC 3.6.1.19, 3.6.1.23
   H2O + dUTP => PPi + 2 H+ + dUMP  (cytosol)
   Genes: 33961_._3_._peg_._1200

Genes: 33961_._3_._peg_._414, 33961_._3_._peg_._1080, 33961_._3_._peg_._913, 33961_._3_._peg_._974, 33961_._3_._peg_._1079, 33961_._3_._peg_._698, 33961_._3_._peg_._305, 33961_._3_._peg_._465, 33961_._3_._peg_._882, 33961_._3_._peg_._1320, 33961_._3_._peg_._377, 33961_._3_._peg_._419, 33961_._3_._peg_._1325, 33961_._3_._peg_._378, 33961_._3_._peg_._785, 33961_._3_._peg_._461, 33961_._3_._peg_._699, 33961_._3_._peg_._379, 33961_._3_._peg_._380, 33961_._3_._peg_._330, 33961_._3_._peg_._324, 33961_._3_._peg_._700, 33961_._3_._peg_._1214, 33961_._3_._peg_._1215, 33961_._3_._peg_._497, 33961_._3_._peg_._45, 33961_._3_._peg_._1200, 33961_._3_._peg_._1223, 33961_._3_._peg_._1252, 33961_._3_._peg_._877, 33961_._3_._peg_._406